AGORA2 Cutibacterium acnes HL074PA1: Glyoxylate and dicarboxylate metabolism
Organism: Cutibacterium acnes HL074PA1
6 reactions and 5 genes.

- 2-Hydroxy-3-oxoadipate + CO2 <-> 2-Oxoglutarate + glyoxylate + H+ in the cytosol. 2-Hydroxy-3-oxoadipate glyoxylate-lyase (carboxylating), encoded by HMPREF9574_RS05895.
- glyoxylate + H2O + NAD+ -> 2 H+ + NADH + oxalate(2-) in the cytosol. Glyoxylate Oxidase, encoded by WP_002516030.1.
- ATP + D-glycerate -> D-Glycerate 2-phosphate + ADP + H+ in the cytosol. Glycerate Kinase (EC 2.7.1.165, 2.7.1.31), encoded by WP_002520548.1 or HMPREF9574_RS04300.
- ATP + D-xylulose -> ADP + H+ + D-Xylulose 1-phosphate in the cytosol. Ketohexokinase (D-Xylulose) (EC 2.7.1.5), no gene assigned.
- D-Xylulose 1-phosphate <-> Dihydroxyacetone phosphate + glycolaldehyde in the cytosol. D-Fructose 1-Phosphate D-Glyceraldehyde-3-Phosphate-Lyase (EC 4.1.2.19), no gene assigned.
- 2-phosphonatoglycolate(3-) + H2O -> glycolate + phosphate in the cytosol. Phosphoglycolate Phosphatase (EC 3.1.3.18), encoded by HMPREF9574_RS00235.

Genes: HMPREF9574_RS05895, WP_002516030.1, WP_002520548.1, HMPREF9574_RS04300, HMPREF9574_RS00235